One subsystem of GCA_006742065.1 (dienerlab/2026_strain_course), a genome-scale metabolic model of an organism or community that the file does not name: 3 reactions and 1 gene.

- ATP + Choline => H+ + ADP + Phosphocholine in the cytosol. ATP:choline phosphotransferase (EC 2.7.1.32), encoded by AP019716_1_3126. KEGG R01021; MetaNetX MNXR96702.
- CTP + Phosphocholine <=> PPi + CDPcholine in the cytosol. CTP:choline-phosphate cytidylyltransferase (EC 2.7.7.15), encoded by AP019716_1_3126. KEGG R01890; MetaNetX MNXR96686.
- CTP + 2-Trimethylaminoethylphosphonate <=> PPi + CMP-2-trimethylaminoethylphosphonate in the cytosol. CTP:choline-phosphate cytidylyltransferase (EC 2.7.7.15), encoded by AP019716_1_3126. KEGG R02590; MetaNetX MNXR107600.

Subsystem: cell-surface glycoconjugate-linked phosphocholine biosynthesis